2014_05_23_models_and_deads (marichards/methanococcus): Propanoate metabolism
Organism: an organism or community that the file does not name
4 reactions and 1 gene.
The model file names no subsystems; reactions are grouped by the subsystem or pathway that their identifiers have in BiGG, VMH, KEGG or MetaCyc, so a group may be only a fragment of its pathway.

1. Propinol adenylate:CoA ligase (AMP-forming), EC 6.2.1.1, 6.2.1.17
   CoA + Propionyladenylate => AMP + Propionyl-CoA  (cytosol)
   Genes: mmp0148

2. Propanoate:CoA ligase (ADP-forming), EC 6.2.1.13
   CoA + ATP + Propionate <=> Phosphate + ADP + Propionyl-CoA  (cytosol)
   Genes: mmp0148

3. Propanoate:CoA ligase (AMP-forming), EC 6.2.1.1, 6.2.1.17
   PPi + Propionyladenylate => H + ATP + Propionate  (cytosol)
   Genes: mmp0148

4. Malonyl-CoA:pyruvate carboxyltransferase, EC 2.1.3.1
   Acetyl-CoA + Oxaloacetate => Pyruvate + Malonyl-CoA  (cytosol)